SRR9219863.asm1 (Gibbons-Lab/2021_microbiome_course_data): Fatty Acid Degradation
Organism: an organism or community that the file does not name
7 reactions and 9 genes.
The model file names no subsystems; reactions are grouped by the subsystem or pathway that their identifiers have in BiGG, VMH, KEGG or MetaCyc, so a group may be only a fragment of its pathway.

- Crotonoyl-CoA + H+ + NADH => Butanoyl-CoA + NAD+ in the cytosol. Acyl-CoA dehydrogenase (butanoyl-CoA) (EC 1.3.1.44, 1.3.1.9, 1.3.99.2), encoded by k141_204_97.
- H+ + Trans-Hex-2-enoyl-CoA + NADH <=> Hexanoyl-CoA (n-C6:0CoA) + NAD+ in the cytosol. Acyl-CoA dehydrogenase (hexanoyl-CoA) (EC 1.3.1.44), encoded by k141_204_97 or k141_766_113.
- NAD+ + Octanoyl-CoA (n-C8:0CoA) <=> H+ + NADH + Trans-Oct-2-enoyl-CoA in the cytosol. Acyl-CoA dehydrogenase (octanoyl-CoA) (EC 1.3.99.3), encoded by k141_204_97 or k141_766_113.
- ATP + CoA + Tetradecanoate (n-C14:0) => AMP + Diphosphate + Tetradecanoyl-CoA (n-C14:0CoA) in the cytosol. Fatty acid  CoA ligase  tetradecanoate, encoded by k141_1227_95 or k141_486_1 or k141_677_15 or k141_745_106.
- NAD+ + Tetradecanoyl-CoA (n-C14:0CoA) <=> H+ + NADH + Trans-Tetradec-2-enoyl-CoA in the cytosol. Acyl-CoA dehydrogenase (tetradecanoyl-CoA) (EC 1.3.99.3), encoded by k141_204_97 or k141_766_113.
- (S)-3-Hydroxybutanoyl-CoA <=> (R)-3-Hydroxybutyryl-CoA in the cytosol. 3 hydroxyacyl CoA dehydratase  3 hydroxybutanoyl CoA, encoded by k141_716_80 or k141_745_87.
- (R)-3-Hydroxybutyryl-CoA + H2O => (R)-3-Hydroxybutanoate + CoA + H+ in the cytosol. R hydroxy acyl CoA thioesterase  C40, encoded by k141_730_64.

Genes: k141_204_97, k141_766_113, k141_1227_95, k141_486_1, k141_677_15, k141_745_106, k141_716_80, k141_745_87, k141_730_64